Glycerophospholipid metabolism in Escherichia coli str. K-12 substr. MG1655 (part 1 of 2)
Subsystem of NFructModel (HelgeMonsson/MasterThesis), a genome-scale metabolic model of Escherichia coli str. K-12 substr. MG1655. It holds 248 reactions and 26 genes.
The model file names no subsystems; reactions are grouped by the subsystem or pathway that their identifiers have in BiGG, VMH, KEGG or MetaCyc, so a group may be only a fragment of its pathway.

1. Acyl-(acyl carrier protein):phosphate acyltransferase (C12:0)
   Dodecanoyl-ACP (n-C12:0ACP) + H+ + Phosphate => Acyl carrier protein + Dodecanoly-phosphate (n-C12:0)  (cytosol)
   Genes: acpP [b1094] and plsX [b1090]

2. Acyl-phosphate:glycerol-3-phosphate acyltransferase (C12:0)
   Dodecanoly-phosphate (n-C12:0) + Glycerol 3-phosphate => 1-dodecanoyl-sn-glycerol 3-phosphate + H+ + Phosphate  (cytosol)
   Genes: plsY [b3059]

3. 1-tetradecanoyl-sn-glycerol 3-phosphate O-acyltransferase (n-C12:0), EC 2.3.1.51
   1-dodecanoyl-sn-glycerol 3-phosphate + Dodecanoyl-ACP (n-C12:0ACP) => Acyl carrier protein + 1,2-didodecanoyl-sn-glycerol 3-phosphate  (cytosol)
   Genes: plsC [b3018]

4. CDP-diacylglycerol synthetase (n-C12:0), EC 2.7.7.41
   CTP + H+ + 1,2-didodecanoyl-sn-glycerol 3-phosphate => CDP-1,2-didodecanoylglycerol + Diphosphate  (cytosol)
   Genes: cdsA [b0175]

5. CDP-Diacylglycerol pyrophostatase (n-C12:0), EC 3.6.1.26
   CDP-1,2-didodecanoylglycerol + H2O => CMP + 2 H+ + 1,2-didodecanoyl-sn-glycerol 3-phosphate  (cytosol)
   Genes: cdh [b3918]

6. Phosphatidate phosphatase (n-C12:0)
   H2O + 1,2-didodecanoyl-sn-glycerol 3-phosphate => 1,2-Diacyl-sn-glycerol (didodecanoyl, n-C12:0) + Phosphate  (cytosol)
   Genes: pgpB [b1278]

7. Diacylglycerol kinase (n-C12:0)
   1,2-Diacyl-sn-glycerol (didodecanoyl, n-C12:0) + ATP => ADP + H+ + 1,2-didodecanoyl-sn-glycerol 3-phosphate  (cytosol)
   Genes: dgkA [b4042]

8. Phosphatidylglycerol synthase (n-C12:0), EC 2.7.8.5
   CDP-1,2-didodecanoylglycerol + Glycerol 3-phosphate => CMP + H+ + Phosphatidylglycerophosphate (didodecanoyl, n-C12:0)  (cytosol)
   Genes: pgsA [b1912]

9. Phosphatidylglycerol phosphate phosphatase (n-C14:0), EC 3.1.3.27
   H2O + Phosphatidylglycerophosphate (didodecanoyl, n-C12:0) => Phosphatidylglycerol (didodecanoyl, n-C12:0) + Phosphate  (cytosol)
   Genes: pgpA [b0418] or pgpB [b1278]

10. Lysophospholipase L2 (acyltransferase, 2-acyl-glycerophosphoethanolamine, n-C12:0)
   2-Acyl-sn-glycero-3-phosphoethanolamine (n-C12:0) + Phosphatidylglycerol (didodecanoyl, n-C12:0) => Acyl phosphatidylglycerol (n-C12:0) + Sn-Glycero-3-phosphoethanolamine  (cytosol)
   Genes: pldB [b3825]

11. Glycerophosphodiester phosphodiesterase (Glycerophosphoethanolamine), EC 3.1.4.2, 3.1.4.46
   Sn-Glycero-3-phosphoethanolamine + H2O => Ethanolamine + Glycerol 3-phosphate + H+  (cytosol)
   Genes: ugpQ [b3449]

12. Acyl-phosphate:glycerol-3-phosphate acyltransferase (C14:0)
   Glycerol 3-phosphate + Tetradecanoyl-phosphate (n-C14:0) => 1-tetradecanoyl-sn-glycerol 3-phosphate + H+ + Phosphate  (cytosol)
   Genes: plsY [b3059]

13. 1-tetradecanoyl-sn-glycerol 3-phosphate O-acyltransferase (n-C14:0), EC 2.3.1.51
   1-tetradecanoyl-sn-glycerol 3-phosphate + Myristoyl-ACP (n-C14:0ACP) => Acyl carrier protein + 1,2-ditetradecanoyl-sn-glycerol 3-phosphate  (cytosol)
   Genes: plsC [b3018]

14. CDP-diacylglycerol synthetase (n-C14:0), EC 2.7.7.41
   CTP + H+ + 1,2-ditetradecanoyl-sn-glycerol 3-phosphate => CDP-1,2-ditetradecanoylglycerol + Diphosphate  (cytosol)
   Genes: cdsA [b0175]

15. CDP-Diacylglycerol pyrophostatase (n-C14:0), EC 3.6.1.26
   CDP-1,2-ditetradecanoylglycerol + H2O => CMP + 2 H+ + 1,2-ditetradecanoyl-sn-glycerol 3-phosphate  (cytosol)
   Genes: cdh [b3918]

16. Phosphatidate phosphatase (n-C14:0)
   H2O + 1,2-ditetradecanoyl-sn-glycerol 3-phosphate => 1,2-Diacyl-sn-glycerol (ditetradecanoyl, n-C14:0) + Phosphate  (cytosol)
   Genes: pgpB [b1278]

17. Diacylglycerol kinase (n-C14:0)
   1,2-Diacyl-sn-glycerol (ditetradecanoyl, n-C14:0) + ATP => ADP + H+ + 1,2-ditetradecanoyl-sn-glycerol 3-phosphate  (cytosol)
   Genes: dgkA [b4042]

18. Phosphatidylglycerol synthase (n-C14:0)
   CDP-1,2-ditetradecanoylglycerol + Glycerol 3-phosphate => CMP + H+ + Phosphatidylglycerophosphate (ditetradecanoyl, n-C14:0)  (cytosol)
   Genes: pgsA [b1912]

19. Phosphatidylglycerol phosphate phosphatase (n-C14:0)
   H2O + Phosphatidylglycerophosphate (ditetradecanoyl, n-C14:0) => Phosphatidylglycerol (ditetradecanoyl, n-C14:0) + Phosphate  (cytosol)
   Genes: pgpA [b0418] or pgpB [b1278]

20. Lysophospholipase L2 (acyltransferase, 2-acyl-glycerophosphoethanolamine, n-C14:0)
   2-Acyl-sn-glycero-3-phosphoethanolamine (n-C14:0) + Phosphatidylglycerol (ditetradecanoyl, n-C14:0) => Acyl phosphatidylglycerol (n-C14:0) + Sn-Glycero-3-phosphoethanolamine  (cytosol)
   Genes: pldB [b3825]

21. Lysophospholipase L2 (acyltransferase, 2-acyl-glycerophosphoglycerol, n-C14:0)
   2-Acyl-sn-glycero-3-phosphoglycerol (n-C14:0) + Phosphatidylglycerol (ditetradecanoyl, n-C14:0) => Acyl phosphatidylglycerol (n-C14:0) + Glycerophosphoglycerol  (cytosol)
   Genes: pldB [b3825]

22. Glycerophosphodiester phosphodiesterase (Glycerophosphoglycerol), EC 3.1.4.46
   Glycerophosphoglycerol + H2O => Glycerol 3-phosphate + Glycerol + H+  (cytosol)
   Genes: ugpQ [b3449]

23. Acyl-phosphate:glycerol-3-phosphate acyltransferase (C14:1)
   Glycerol 3-phosphate + Tetradecanoyl-phosphate (n-C14:1) => 1-tetradec-7-enoyl-sn-glycerol 3-phosphate + H+ + Phosphate  (cytosol)
   Genes: plsY [b3059]

24. 1-tetradec-7-enoyl-sn-glycerol 3-phosphate O-acyltransferase (n-C14:1), EC 2.3.1.51
   1-tetradec-7-enoyl-sn-glycerol 3-phosphate + Cis-tetradec-7-enoyl-[acyl-carrier protein] (n-C14:1) => Acyl carrier protein + 1,2-ditetradec-7-enoyl-sn-glycerol 3-phosphate  (cytosol)
   Genes: plsC [b3018]

25. CDP-diacylglycerol synthetase (n-C14:1), EC 2.7.7.41
   CTP + H+ + 1,2-ditetradec-7-enoyl-sn-glycerol 3-phosphate => CDP-1,2-ditetradec-7-enoylglycerol + Diphosphate  (cytosol)
   Genes: cdsA [b0175]

26. CDP-Diacylglycerol pyrophostatase (n-C14:1), EC 3.6.1.26
   CDP-1,2-ditetradec-7-enoylglycerol + H2O => CMP + 2 H+ + 1,2-ditetradec-7-enoyl-sn-glycerol 3-phosphate  (cytosol)
   Genes: cdh [b3918]

27. Phosphatidate phosphatase (n-C14:1)
   H2O + 1,2-ditetradec-7-enoyl-sn-glycerol 3-phosphate => 1,2-Diacyl-sn-glycerol (ditetradec-7-enoyl, n-C14:1) + Phosphate  (cytosol)
   Genes: pgpB [b1278]

28. Diacylglycerol kinase (n-C14:1)
   1,2-Diacyl-sn-glycerol (ditetradec-7-enoyl, n-C14:1) + ATP => ADP + H+ + 1,2-ditetradec-7-enoyl-sn-glycerol 3-phosphate  (cytosol)
   Genes: dgkA [b4042]

29. Phosphatidylglycerol synthase (n-C14:1)
   CDP-1,2-ditetradec-7-enoylglycerol + Glycerol 3-phosphate => CMP + H+ + Phosphatidylglycerophosphate (ditetradec-7-enoyl, n-C14:1)  (cytosol)
   Genes: pgsA [b1912]

30. Phosphatidylglycerol phosphate phosphatase (n-C14:1)
   H2O + Phosphatidylglycerophosphate (ditetradec-7-enoyl, n-C14:1) => Phosphatidylglycerol (ditetradec-7-enoyl, n-C14:1) + Phosphate  (cytosol)
   Genes: pgpA [b0418] or pgpB [b1278]

31. Lysophospholipase L2 (acyltransferase, 2-acyl-glycerophosphoethanolamine, n-C14:1)
   2-Acyl-sn-glycero-3-phosphoethanolamine (n-C14:1) + Phosphatidylglycerol (ditetradec-7-enoyl, n-C14:1) => Acyl phosphatidylglycerol (n-C14:1) + Sn-Glycero-3-phosphoethanolamine  (cytosol)
   Genes: pldB [b3825]

32. Lysophospholipase L2 (acyltransferase, 2-acyl-glycerophosphoglycerol, n-C14:1)
   2-Acyl-sn-glycero-3-phosphoglycerol (n-C14:1) + Phosphatidylglycerol (ditetradec-7-enoyl, n-C14:1) => Acyl phosphatidylglycerol (n-C14:1) + Glycerophosphoglycerol  (cytosol)
   Genes: pldB [b3825]

33. Phosphatidylserine syntase (n-C14:1)
   CDP-1,2-ditetradec-7-enoylglycerol + L-Serine => CMP + H+ + Phosphatidylserine (ditetradec-7-enoyl, n-C14:1)  (cytosol)
   Genes: pssA [b2585]

34. Phosphatidylserine decarboxylase (n-C14:1)
   H+ + Phosphatidylserine (ditetradec-7-enoyl, n-C14:1) => CO2 + Phosphatidylethanolamine (ditetradec-7-enoyl, n-C14:1)  (cytosol)
   Genes: psd [b4160]

35. Acyl-phosphate:glycerol-3-phosphate acyltransferase (C16:0)
   Glycerol 3-phosphate + Hexadecanoyl-phosphate (n-C16:0) => 1-hexadecanoyl-sn-glycerol 3-phosphate + H+ + Phosphate  (cytosol)
   Genes: plsY [b3059]

36. 1-hexadecanoyl-sn-glycerol 3-phosphate O-acyltransferase (n-C16:0), EC 2.3.1.51
   1-hexadecanoyl-sn-glycerol 3-phosphate + Palmitoyl-ACP (n-C16:0ACP) => Acyl carrier protein + 1,2-dihexadecanoyl-sn-glycerol 3-phosphate  (cytosol)
   Genes: plsC [b3018]

37. CDP-diacylglycerol synthetase (n-C16:0), EC 2.7.7.41
   CTP + H+ + 1,2-dihexadecanoyl-sn-glycerol 3-phosphate => CDP-1,2-dihexadecanoylglycerol + Diphosphate  (cytosol)
   Genes: cdsA [b0175]

38. CDP-Diacylglycerol pyrophostatase (n-C16:0), EC 3.6.1.26
   CDP-1,2-dihexadecanoylglycerol + H2O => CMP + 2 H+ + 1,2-dihexadecanoyl-sn-glycerol 3-phosphate  (cytosol)
   Genes: cdh [b3918]

39. Phosphatidate phosphatase (n-C16:0), EC 3.1.3.4
   H2O + 1,2-dihexadecanoyl-sn-glycerol 3-phosphate => 1,2-Diacyl-sn-glycerol (dihexadecanoyl, n-C16:0) + Phosphate  (cytosol)
   Genes: pgpB [b1278]

40. Diacylglycerol kinase (n-C16:0), EC 2.7.1.107
   1,2-Diacyl-sn-glycerol (dihexadecanoyl, n-C16:0) + ATP => ADP + H+ + 1,2-dihexadecanoyl-sn-glycerol 3-phosphate  (cytosol)
   Genes: dgkA [b4042]

41. Phosphatidylglycerol synthase (n-C16:0), EC 2.7.8.5
   CDP-1,2-dihexadecanoylglycerol + Glycerol 3-phosphate => CMP + H+ + Phosphatidylglycerophosphate (dihexadecanoyl, n-C16:0)  (cytosol)
   Genes: pgsA [b1912]

42. Phosphatidylglycerol phosphate phosphatase (n-C16:0), EC 3.1.3.27
   H2O + Phosphatidylglycerophosphate (dihexadecanoyl, n-C16:0) => Phosphatidylglycerol (dihexadecanoyl, n-C16:0) + Phosphate  (cytosol)
   Genes: pgpA [b0418] or pgpB [b1278]

43. Lysophospholipase L2 (acyltransferase, 2-acyl-glycerophosphoethanolamine, n-C16:0)
   2-Acyl-sn-glycero-3-phosphoethanolamine (n-C16:0) + Phosphatidylglycerol (dihexadecanoyl, n-C16:0) => Acyl phosphatidylglycerol (n-C16:0) + Sn-Glycero-3-phosphoethanolamine  (cytosol)
   Genes: pldB [b3825]

44. Lysophospholipase L2 (acyltransferase, 2-acyl-glycerophosphoglycerol, n-C16:0)
   2-Acyl-sn-glycero-3-phosphoglycerol (n-C16:0) + Phosphatidylglycerol (dihexadecanoyl, n-C16:0) => Acyl phosphatidylglycerol (n-C16:0) + Glycerophosphoglycerol  (cytosol)
   Genes: pldB [b3825]

45. Phosphatidylserine syntase (n-C16:0), EC 2.7.8.8
   CDP-1,2-dihexadecanoylglycerol + L-Serine => CMP + H+ + Phosphatidylserine (dihexadecanoyl, n-C16:0)  (cytosol)
   Genes: pssA [b2585]

46. Phosphatidylserine decarboxylase (n-C16:0), EC 4.1.1.65
   H+ + Phosphatidylserine (dihexadecanoyl, n-C16:0) => CO2 + Phosphatidylethanolamine (dihexadecanoyl, n-C16:0)  (cytosol)
   Genes: psd [b4160]

47. Acyl-phosphate:glycerol-3-phosphate acyltransferase (C16:1)
   Glycerol 3-phosphate + Hexadecanoyl-phosphate (n-C16:1) => 1-hexadec-9-enoyl-sn-glycerol 3-phosphate + H+ + Phosphate  (cytosol)
   Genes: plsY [b3059]

48. 1-hexadec-7-enoyl-sn-glycerol 3-phosphate O-acyltransferase (n-C16:1), EC 2.3.1.51
   1-hexadec-9-enoyl-sn-glycerol 3-phosphate + Cis-hexadec-9-enoyl-[acyl-carrier protein] (n-C16:1) => Acyl carrier protein + 1,2-dihexadec-9-enoyl-sn-glycerol 3-phosphate  (cytosol)
   Genes: plsC [b3018]

49. CDP-diacylglycerol synthetase (n-C16:1), EC 2.7.7.41
   CTP + H+ + 1,2-dihexadec-9-enoyl-sn-glycerol 3-phosphate => CDP-1,2-dihexadec-9-enoylglycerol + Diphosphate  (cytosol)
   Genes: cdsA [b0175]

50. CDP-Diacylglycerol pyrophostatase (n-C16:1), EC 3.6.1.26
   CDP-1,2-dihexadec-9-enoylglycerol + H2O => CMP + 2 H+ + 1,2-dihexadec-9-enoyl-sn-glycerol 3-phosphate  (cytosol)
   Genes: cdh [b3918]

51. Phosphatidate phosphatase (n-C16:1)
   H2O + 1,2-dihexadec-9-enoyl-sn-glycerol 3-phosphate => 1,2-Diacyl-sn-glycerol (dihexadec-9-enoyl, n-C16:1) + Phosphate  (cytosol)
   Genes: pgpB [b1278]

52. Diacylglycerol kinase (n-C16:1)
   1,2-Diacyl-sn-glycerol (dihexadec-9-enoyl, n-C16:1) + ATP => ADP + H+ + 1,2-dihexadec-9-enoyl-sn-glycerol 3-phosphate  (cytosol)
   Genes: dgkA [b4042]

53. Phosphatidylglycerol synthase (n-C16:1), EC 2.7.8.5
   CDP-1,2-dihexadec-9-enoylglycerol + Glycerol 3-phosphate => CMP + H+ + Phosphatidylglycerophosphate (dihexadec-9-enoyl, n-C16:1)  (cytosol)
   Genes: pgsA [b1912]

54. Phosphatidylglycerol phosphate phosphatase (n-C16:1), EC 3.1.3.27
   H2O + Phosphatidylglycerophosphate (dihexadec-9-enoyl, n-C16:1) => Phosphatidylglycerol (dihexadec-9-enoyl, n-C16:1) + Phosphate  (cytosol)
   Genes: pgpA [b0418] or pgpB [b1278]

55. Cyclopropane fatty acid synthase (Phosphatidylglycerol, n-C16:0), EC 2.1.1.79
   2 S-Adenosyl-L-methionine + Phosphatidylglycerol (dihexadec-9-enoyl, n-C16:1) => 2 S-Adenosyl-L-homocysteine + Cyclopropane phosphatidylglycerol (dihexadec-9,10-cyclo-anoyl, n-C16:0 cyclo) + 2 H+  (cytosol)
   Genes: cfa [b1661]

56. Lysophospholipase L2 (acyltransferase, 2-acyl-glycerophosphoethanolamine, n-C16:1)
   2-Acyl-sn-glycero-3-phosphoethanolamine (n-C16:1) + Phosphatidylglycerol (dihexadec-9-enoyl, n-C16:1) => Acyl phosphatidylglycerol (n-C16:1) + Sn-Glycero-3-phosphoethanolamine  (cytosol)
   Genes: pldB [b3825]

57. Lysophospholipase L2 (acyltransferase, 2-acyl-glycerophosphoglycerol, n-C16:1)
   2-Acyl-sn-glycero-3-phosphoglycerol (n-C16:1) + Phosphatidylglycerol (dihexadec-9-enoyl, n-C16:1) => Acyl phosphatidylglycerol (n-C16:1) + Glycerophosphoglycerol  (cytosol)
   Genes: pldB [b3825]

58. Phosphatidylserine syntase (n-C16:1), EC 2.7.8.8
   CDP-1,2-dihexadec-9-enoylglycerol + L-Serine => CMP + H+ + Phosphatidylserine (dihexadec-9-enoyl, n-C16:1)  (cytosol)
   Genes: pssA [b2585]

59. Phosphatidylserine decarboxylase (n-C16:1), EC 4.1.1.65
   H+ + Phosphatidylserine (dihexadec-9-enoyl, n-C16:1) => CO2 + Phosphatidylethanolamine (dihexadec-9enoyl, n-C16:1)  (cytosol)
   Genes: psd [b4160]

60. Cyclopropane fatty acid synthase (Phosphatidylethanolamine, n-C16:0), EC 2.1.1.79
   2 S-Adenosyl-L-methionine + Phosphatidylethanolamine (dihexadec-9enoyl, n-C16:1) => 2 S-Adenosyl-L-homocysteine + Cyclopropane phosphatidylethanolamine (dihexadec-9,10-cyclo-anoyl, n-C16:0 cyclo) + 2 H+  (cytosol)
   Genes: cfa [b1661]

61. Acyl-phosphate:glycerol-3-phosphate acyltransferase (C18:0)
   Glycerol 3-phosphate + Octadecanoyl-phosphate (n-C18:0) => 1-octadecanoyl-sn-glycerol 3-phosphate + H+ + Phosphate  (cytosol)
   Genes: plsY [b3059]

62. 1-octadecanoyl-sn-glycerol 3-phosphate O-acyltransferase (n-C18:0), EC 2.3.1.51
   1-octadecanoyl-sn-glycerol 3-phosphate + Octadecanoyl-ACP (n-C18:0ACP) => Acyl carrier protein + 1,2-dioctadecanoyl-sn-glycerol 3-phosphate  (cytosol)
   Genes: plsC [b3018]

63. CDP-diacylglycerol synthetase (n-C18:0), EC 2.7.7.41
   CTP + H+ + 1,2-dioctadecanoyl-sn-glycerol 3-phosphate => CDP-1,2-dioctadecanoylglycerol + Diphosphate  (cytosol)
   Genes: cdsA [b0175]

64. CDP-Diacylglycerol pyrophostatase (n-C18:0), EC 3.6.1.26
   CDP-1,2-dioctadecanoylglycerol + H2O => CMP + 2 H+ + 1,2-dioctadecanoyl-sn-glycerol 3-phosphate  (cytosol)
   Genes: cdh [b3918]

65. Phosphatidate phosphatase (n-C18:0)
   H2O + 1,2-dioctadecanoyl-sn-glycerol 3-phosphate => 1,2-Diacyl-sn-glycerol (dioctadecanoyl, n-C18:0) + Phosphate  (cytosol)
   Genes: pgpB [b1278]

66. Diacylglycerol kinase (n-C18:0)
   1,2-Diacyl-sn-glycerol (dioctadecanoyl, n-C18:0) + ATP => ADP + H+ + 1,2-dioctadecanoyl-sn-glycerol 3-phosphate  (cytosol)
   Genes: dgkA [b4042]

67. Phosphatidylglycerol synthase (n-C18:0), EC 2.7.8.5
   CDP-1,2-dioctadecanoylglycerol + Glycerol 3-phosphate => CMP + H+ + Phosphatidylglycerophosphate (dioctadecanoyl, n-C18:0)  (cytosol)
   Genes: pgsA [b1912]

68. Phosphatidylglycerol phosphate phosphatase (n-C18:0), EC 3.1.3.27
   H2O + Phosphatidylglycerophosphate (dioctadecanoyl, n-C18:0) => Phosphatidylglycerol (dioctadecanoyl, n-C18:0) + Phosphate  (cytosol)
   Genes: pgpA [b0418] or pgpB [b1278]

69. Lysophospholipase L2 (acyltransferase, 2-acyl-glycerophosphoethanolamine, n-C18:0)
   2-Acyl-sn-glycero-3-phosphoethanolamine (n-C18:0) + Phosphatidylglycerol (dioctadecanoyl, n-C18:0) => Acyl phosphatidylglycerol (n-C18:0) + Sn-Glycero-3-phosphoethanolamine  (cytosol)
   Genes: pldB [b3825]

70. Lysophospholipase L2 (acyltransferase, 2-acyl-glycerophosphoglycerol, n-C18:0)
   2-Acyl-sn-glycero-3-phosphoglycerol (n-C18:0) + Phosphatidylglycerol (dioctadecanoyl, n-C18:0) => Acyl phosphatidylglycerol (n-C18:0) + Glycerophosphoglycerol  (cytosol)
   Genes: pldB [b3825]

71. Phosphatidylserine syntase (n-C18:0), EC 2.7.8.8
   CDP-1,2-dioctadecanoylglycerol + L-Serine => CMP + H+ + Phosphatidylserine (dioctadecanoyl, n-C18:0)  (cytosol)
   Genes: pssA [b2585]

72. Phosphatidylserine decarboxylase (n-C18:0), EC 4.1.1.65
   H+ + Phosphatidylserine (dioctadecanoyl, n-C18:0) => CO2 + Phosphatidylethanolamine (dioctadecanoyl, n-C18:0)  (cytosol)
   Genes: psd [b4160]

73. Acyl-phosphate:glycerol-3-phosphate acyltransferase (C18:1)
   Glycerol 3-phosphate + Octadecanoyl-phosphate (n-C18:1) => 1-octadec-11-enoyl-sn-glycerol 3-phosphate + H+ + Phosphate  (cytosol)
   Genes: plsY [b3059]

74. 1-octadec-7-enoyl-sn-glycerol 3-phosphate O-acyltransferase (n-C18:1), EC 2.3.1.51
   1-octadec-11-enoyl-sn-glycerol 3-phosphate + Cis-octadec-11-enoyl-[acyl-carrier protein] (n-C18:1) => Acyl carrier protein + 1,2-dioctadec-11-enoyl-sn-glycerol 3-phosphate  (cytosol)
   Genes: plsC [b3018]

75. CDP-diacylglycerol synthetase (n-C18:1), EC 2.7.7.41
   CTP + H+ + 1,2-dioctadec-11-enoyl-sn-glycerol 3-phosphate => CDP-1,2-dioctadec-11-enoylglycerol + Diphosphate  (cytosol)
   Genes: cdsA [b0175]

76. CDP-Diacylglycerol pyrophostatase (n-C18:1), EC 3.6.1.26
   CDP-1,2-dioctadec-11-enoylglycerol + H2O => CMP + 2 H+ + 1,2-dioctadec-11-enoyl-sn-glycerol 3-phosphate  (cytosol)
   Genes: cdh [b3918]

77. Phosphatidate phosphatase (n-C18:1)
   H2O + 1,2-dioctadec-11-enoyl-sn-glycerol 3-phosphate => 1,2-Diacyl-sn-glycerol (dioctadec-11-enoyl, n-C18:1) + Phosphate  (cytosol)
   Genes: pgpB [b1278]

78. Diacylglycerol kinase (n-C18:1)
   1,2-Diacyl-sn-glycerol (dioctadec-11-enoyl, n-C18:1) + ATP => ADP + H+ + 1,2-dioctadec-11-enoyl-sn-glycerol 3-phosphate  (cytosol)
   Genes: dgkA [b4042]

79. Phosphatidylglycerol synthase (n-C18:1), EC 2.7.8.5
   CDP-1,2-dioctadec-11-enoylglycerol + Glycerol 3-phosphate => CMP + H+ + Phosphatidylglycerophosphate (dioctadec-11-enoyl, n-C18:1)  (cytosol)
   Genes: pgsA [b1912]

80. Phosphatidylglycerol phosphate phosphatase (n-C18:1), EC 3.1.3.27
   H2O + Phosphatidylglycerophosphate (dioctadec-11-enoyl, n-C18:1) => Phosphatidylglycerol (dioctadec-11-enoyl, n-C18:1) + Phosphate  (cytosol)
   Genes: pgpB [b1278] or pgpA [b0418]

81. Cyclopropane fatty acid synthase (Phosphatidylglycerol, n-C18:0), EC 2.1.1.79
   2 S-Adenosyl-L-methionine + Phosphatidylglycerol (dioctadec-11-enoyl, n-C18:1) => 2 S-Adenosyl-L-homocysteine + Cyclopropane phosphatidylglycerol (dioctadec-11,12-cyclo-anoyl, n-C18:0 cyclo) + 2 H+  (cytosol)
   Genes: cfa [b1661]

82. Lysophospholipase L2 (acyltransferase, 2-acyl-glycerophosphoethanolamine, n-C18:1)
   2-Acyl-sn-glycero-3-phosphoethanolamine (n-C18:1) + Phosphatidylglycerol (dioctadec-11-enoyl, n-C18:1) => Acyl phosphatidylglycerol (n-C18:1) + Sn-Glycero-3-phosphoethanolamine  (cytosol)
   Genes: pldB [b3825]

83. Lysophospholipase L2 (acyltransferase, 2-acyl-glycerophosphoglycerol, n-C18:1)
   2-Acyl-sn-glycero-3-phosphoglycerol (n-C18:1) + Phosphatidylglycerol (dioctadec-11-enoyl, n-C18:1) => Acyl phosphatidylglycerol (n-C18:1) + Glycerophosphoglycerol  (cytosol)
   Genes: pldB [b3825]

84. Phosphatidylserine syntase (n-C18:1), EC 2.7.8.8
   CDP-1,2-dioctadec-11-enoylglycerol + L-Serine => CMP + H+ + Phosphatidylserine (dioctadec-11-enoyl, n-C18:1)  (cytosol)
   Genes: pssA [b2585]

85. Phosphatidylserine decarboxylase (n-C18:1), EC 4.1.1.65
   H+ + Phosphatidylserine (dioctadec-11-enoyl, n-C18:1) => CO2 + Phosphatidylethanolamine (dioctadec-11-enoyl, n-C18:1)  (cytosol)
   Genes: psd [b4160]

86. Cyclopropane fatty acid synthase (Phosphatidylethanolamine, n-C18:0), EC 2.1.1.79
   2 S-Adenosyl-L-methionine + Phosphatidylethanolamine (dioctadec-11-enoyl, n-C18:1) => 2 S-Adenosyl-L-homocysteine + Cyclopropane phosphatidylethanolamine (dioctadec-11,12-cyclo-anoyl, n-C18:0 cyclo) + 2 H+  (cytosol)
   Genes: cfa [b1661]

87. Glycerol-3-phosphate acyltransferase (C12:0), EC 2.3.1.15
   Dodecanoyl-ACP (n-C12:0ACP) + Glycerol 3-phosphate => 1-dodecanoyl-sn-glycerol 3-phosphate + Acyl carrier protein  (cytosol)
   Genes: acpP [b1094] and plsB [b4041]

88. Glycerol-3-phosphate acyltransferase (C14:0), EC 2.3.1.15
   Glycerol 3-phosphate + Myristoyl-ACP (n-C14:0ACP) => 1-tetradecanoyl-sn-glycerol 3-phosphate + Acyl carrier protein  (cytosol)
   Genes: acpP [b1094] and plsB [b4041]

89. Glycerol-3-phosphate acyltransferase (C14:1), EC 2.3.1.15
   Glycerol 3-phosphate + Cis-tetradec-7-enoyl-[acyl-carrier protein] (n-C14:1) => 1-tetradec-7-enoyl-sn-glycerol 3-phosphate + Acyl carrier protein  (cytosol)
   Genes: acpP [b1094] and plsB [b4041]

90. Glycerol-3-phosphate acyltransferase (C16:0), EC 2.3.1.15
   Glycerol 3-phosphate + Palmitoyl-ACP (n-C16:0ACP) => 1-hexadecanoyl-sn-glycerol 3-phosphate + Acyl carrier protein  (cytosol)
   Genes: acpP [b1094] and plsB [b4041]

91. Glycerol-3-phosphate acyltransferase (C16:1), EC 2.3.1.15
   Glycerol 3-phosphate + Cis-hexadec-9-enoyl-[acyl-carrier protein] (n-C16:1) => 1-hexadec-9-enoyl-sn-glycerol 3-phosphate + Acyl carrier protein  (cytosol)
   Genes: acpP [b1094] and plsB [b4041]

92. Glycerol-3-phosphate acyltransferase (C18:0), EC 2.3.1.15
   Glycerol 3-phosphate + Octadecanoyl-ACP (n-C18:0ACP) => 1-octadecanoyl-sn-glycerol 3-phosphate + Acyl carrier protein  (cytosol)
   Genes: acpP [b1094] and plsB [b4041]

93. Glycerol-3-phosphate acyltransferase (C18:1), EC 2.3.1.15
   Glycerol 3-phosphate + Cis-octadec-11-enoyl-[acyl-carrier protein] (n-C18:1) => 1-octadec-11-enoyl-sn-glycerol 3-phosphate + Acyl carrier protein  (cytosol)
   Genes: acpP [b1094] and plsB [b4041]

94. Phosphatidylserine syntase (n-C14:0)
   CDP-1,2-ditetradecanoylglycerol + L-Serine => CMP + H+ + Phosphatidylserine (ditetradecanoyl, n-C14:0)  (cytosol)
   Genes: pssA [b2585]

95. Phosphatidylserine decarboxylase (n-C14:0)
   H+ + Phosphatidylserine (ditetradecanoyl, n-C14:0) => CO2 + Phosphatidylethanolamine (ditetradecanoyl, n-C14:0)  (cytosol)
   Genes: psd [b4160]

96. Lysophospholipase L2 (acyltransferase, 2-acyl-glycerophosphoglycerol, n-C12:0)
   2-Acyl-sn-glycero-3-phosphoglycerol (n-C12:0) + Phosphatidylglycerol (didodecanoyl, n-C12:0) => Acyl phosphatidylglycerol (n-C12:0) + Glycerophosphoglycerol  (cytosol)
   Genes: pldB [b3825]

97. Phosphatidylserine syntase (n-C12:0), EC 2.7.8.8
   CDP-1,2-didodecanoylglycerol + L-Serine => CMP + H+ + Phosphatidylserine (didodecanoyl, n-C12:0)  (cytosol)
   Genes: pssA [b2585]

98. Phosphatidylserine decarboxylase (n-C12:0), EC 4.1.1.65
   H+ + Phosphatidylserine (didodecanoyl, n-C12:0) => CO2 + Phosphatidylethanolamine (didodecanoyl, n-C12:0)  (cytosol)
   Genes: psd [b4160]

99. Acylphosphatase (C12:0)
   Dodecanoly-phosphate (n-C12:0) + H2O => Dodecanoate (n-C12:0) + 2 H+ + Phosphate  (cytosol)
   Genes: yccX [b0968]

100. 2-acyl-glycerophospho-ethanolamine acyltransferase (n-C12:0)
   2-Acyl-sn-glycero-3-phosphoethanolamine (n-C12:0) + ATP + Dodecanoate (n-C12:0) => AMP + Phosphatidylethanolamine (didodecanoyl, n-C12:0) + Diphosphate  (cytosol)
   Genes: aas [b2836]

101. 2-acyl-glycerophospho-glycerol acyltransferase (n-C12:0)
   2-Acyl-sn-glycero-3-phosphoglycerol (n-C12:0) + ATP + Dodecanoate (n-C12:0) => AMP + Phosphatidylglycerol (didodecanoyl, n-C12:0) + Diphosphate  (cytosol)
   Genes: aas [b2836]

102. Acyl-(acyl carrier protein):phosphate acyltransferase (C14:0)
   H+ + Myristoyl-ACP (n-C14:0ACP) + Phosphate => Acyl carrier protein + Tetradecanoyl-phosphate (n-C14:0)  (cytosol)
   Genes: acpP [b1094] and plsX [b1090]

103. Acylphosphatase (C14:0)
   H2O + Tetradecanoyl-phosphate (n-C14:0) => 2 H+ + Phosphate + Tetradecanoate (n-C14:0)  (cytosol)
   Genes: yccX [b0968]

104. 2-acyl-glycerophospho-ethanolamine acyltransferase (n-C14:0)
   2-Acyl-sn-glycero-3-phosphoethanolamine (n-C14:0) + ATP + Tetradecanoate (n-C14:0) => AMP + Phosphatidylethanolamine (ditetradecanoyl, n-C14:0) + Diphosphate  (cytosol)
   Genes: aas [b2836]

105. 2-acyl-glycerophospho-glycerol acyltransferase (n-C14:0)
   2-Acyl-sn-glycero-3-phosphoglycerol (n-C14:0) + ATP + Tetradecanoate (n-C14:0) => AMP + Phosphatidylglycerol (ditetradecanoyl, n-C14:0) + Diphosphate  (cytosol)
   Genes: aas [b2836]

106. Acyl-(acyl carrier protein):phosphate acyltransferase (C14:1)
   H+ + Phosphate + Cis-tetradec-7-enoyl-[acyl-carrier protein] (n-C14:1) => Acyl carrier protein + Tetradecanoyl-phosphate (n-C14:1)  (cytosol)
   Genes: acpP [b1094] and plsX [b1090]

107. Acylphosphatase (C14:1)
   H2O + Tetradecanoyl-phosphate (n-C14:1) => 2 H+ + Phosphate + Tetradecenoate (n-C14:1)  (cytosol)
   Genes: yccX [b0968]

108. 2-acyl-glycerophospho-ethanolamine acyltransferase (n-C14:1)
   2-Acyl-sn-glycero-3-phosphoethanolamine (n-C14:1) + ATP + Tetradecenoate (n-C14:1) => AMP + Phosphatidylethanolamine (ditetradec-7-enoyl, n-C14:1) + Diphosphate  (cytosol)
   Genes: aas [b2836]

109. 2-acyl-glycerophospho-glycerol acyltransferase (n-C14:1)
   2-Acyl-sn-glycero-3-phosphoglycerol (n-C14:1) + ATP + Tetradecenoate (n-C14:1) => AMP + Phosphatidylglycerol (ditetradec-7-enoyl, n-C14:1) + Diphosphate  (cytosol)
   Genes: aas [b2836]

110. Acyl-(acyl carrier protein):phosphate acyltransferase (C16:0)
   H+ + Palmitoyl-ACP (n-C16:0ACP) + Phosphate => Acyl carrier protein + Hexadecanoyl-phosphate (n-C16:0)  (cytosol)
   Genes: acpP [b1094] and plsX [b1090]

111. Acylphosphatase (C16:0)
   H2O + Hexadecanoyl-phosphate (n-C16:0) => 2 H+ + Hexadecanoate (n-C16:0) + Phosphate  (cytosol)
   Genes: yccX [b0968]

112. 2-acyl-glycerophospho-ethanolamine acyltransferase (n-C16:0), EC 2.3.1.40
   2-Acyl-sn-glycero-3-phosphoethanolamine (n-C16:0) + ATP + Hexadecanoate (n-C16:0) => AMP + Phosphatidylethanolamine (dihexadecanoyl, n-C16:0) + Diphosphate  (cytosol)
   Genes: aas [b2836]

113. 2-acyl-glycerophospho-glycerol acyltransferase (n-C16:0)
   2-Acyl-sn-glycero-3-phosphoglycerol (n-C16:0) + ATP + Hexadecanoate (n-C16:0) => AMP + Phosphatidylglycerol (dihexadecanoyl, n-C16:0) + Diphosphate  (cytosol)
   Genes: aas [b2836]

114. Acyl-(acyl carrier protein):phosphate acyltransferase (C16:1)
   H+ + Cis-hexadec-9-enoyl-[acyl-carrier protein] (n-C16:1) + Phosphate => Acyl carrier protein + Hexadecanoyl-phosphate (n-C16:1)  (cytosol)
   Genes: acpP [b1094] and plsX [b1090]

115. Acylphosphatase (C16:1)
   H2O + Hexadecanoyl-phosphate (n-C16:1) => 2 H+ + Hexadecenoate (n-C16:1) + Phosphate  (cytosol)
   Genes: yccX [b0968]

116. 2-acyl-glycerophospho-ethanolamine acyltransferase (n-C16:1)
   2-Acyl-sn-glycero-3-phosphoethanolamine (n-C16:1) + ATP + Hexadecenoate (n-C16:1) => AMP + Phosphatidylethanolamine (dihexadec-9enoyl, n-C16:1) + Diphosphate  (cytosol)
   Genes: aas [b2836]

117. 2-acyl-glycerophospho-glycerol acyltransferase (n-C16:1)
   2-Acyl-sn-glycero-3-phosphoglycerol (n-C16:1) + ATP + Hexadecenoate (n-C16:1) => AMP + Phosphatidylglycerol (dihexadec-9-enoyl, n-C16:1) + Diphosphate  (cytosol)
   Genes: aas [b2836]

118. Acyl-(acyl carrier protein):phosphate acyltransferase (C18:0)
   H+ + Octadecanoyl-ACP (n-C18:0ACP) + Phosphate => Acyl carrier protein + Octadecanoyl-phosphate (n-C18:0)  (cytosol)
   Genes: acpP [b1094] and plsX [b1090]

119. Acylphosphatase (C18:0)
   H2O + Octadecanoyl-phosphate (n-C18:0) => 2 H+ + Octadecanoate (n-C18:0) + Phosphate  (cytosol)
   Genes: yccX [b0968]

120. 2-acyl-glycerophospho-ethanolamine acyltransferase (n-C18:0), EC 2.3.1.40
   2-Acyl-sn-glycero-3-phosphoethanolamine (n-C18:0) + ATP + Octadecanoate (n-C18:0) => AMP + Phosphatidylethanolamine (dioctadecanoyl, n-C18:0) + Diphosphate  (cytosol)
   Genes: aas [b2836]

121. 2-acyl-glycerophospho-glycerol acyltransferase (n-C18:0)
   2-Acyl-sn-glycero-3-phosphoglycerol (n-C18:0) + ATP + Octadecanoate (n-C18:0) => AMP + Phosphatidylglycerol (dioctadecanoyl, n-C18:0) + Diphosphate  (cytosol)
   Genes: aas [b2836]

122. Acyl-(acyl carrier protein):phosphate acyltransferase (C18:1)
   H+ + Cis-octadec-11-enoyl-[acyl-carrier protein] (n-C18:1) + Phosphate => Acyl carrier protein + Octadecanoyl-phosphate (n-C18:1)  (cytosol)
   Genes: acpP [b1094] and plsX [b1090]

123. Acylphosphatase (C18:1)
   H2O + Octadecanoyl-phosphate (n-C18:1) => 2 H+ + Octadecenoate (n-C18:1) + Phosphate  (cytosol)
   Genes: yccX [b0968]

124. 2-acyl-glycerophospho-ethanolamine acyltransferase (n-C18:1)
   2-Acyl-sn-glycero-3-phosphoethanolamine (n-C18:1) + ATP + Octadecenoate (n-C18:1) => AMP + Phosphatidylethanolamine (dioctadec-11-enoyl, n-C18:1) + Diphosphate  (cytosol)
   Genes: aas [b2836]

125. 2-acyl-glycerophospho-glycerol acyltransferase (n-C18:1)
   2-Acyl-sn-glycero-3-phosphoglycerol (n-C18:1) + ATP + Octadecenoate (n-C18:1) => AMP + Phosphatidylglycerol (dioctadec-11-enoyl, n-C18:1) + Diphosphate  (cytosol)
   Genes: aas [b2836]